AGORA2 Bacillus subtilis BSn5: Plant polysaccharide degradation
Organism: Bacillus subtilis BSn5
6 reactions and 6 genes.

- Arabinotriose + 2 H2O → 3 L-arabinose in the extracellular space. arabinotriose arabinosidase (EC 3.2.1.55), encoded by BSN5_RS05130 or BSN5_RS05020.
- H2O + Melibiose → D-Galactose + D-glucose in the cytosol. a-galactosidase (melibiose) (EC 3.2.1.22), encoded by BSN5_RS15735 or BSN5_RS05925.
- H2O + Stachyose ⇌ D-Galactose + Raffinose in the cytosol. a-galactosidase (stachyose) (EC 3.2.1.22), encoded by BSN5_RS15735 or BSN5_RS05925.
- H2O + Raffinose → D-Galactose + Sucrose in the cytosol. Raffinose galactohydrolase (EC 3.2.1.22), encoded by BSN5_RS15735 or BSN5_RS05925.
- H2O + Sucrose → D-Fructose + D-glucose in the cytosol. sucrose hydrolyzing enzyme (EC 3.2.1.26), encoded by BSN5_RS13255 or BSN5_RS08300.
- 390 H2O + H+ + pectins → 390 D-Galacturonate + 195 methanol in the extracellular space. Pectin degradation, extracellular (EC 3.2.1.15), no gene assigned.

Genes: BSN5_RS05130, BSN5_RS05020, BSN5_RS15735, BSN5_RS05925, BSN5_RS13255, BSN5_RS08300